AGORA2 Escherichia coli KTE199: Transport, periplasmatic (part 5 of 6)
Organism: Escherichia coli KTE199
1157 reactions.

- H+ [periplasm] + Mn2+ [periplasm] -> H+ [cytosol] + Mn2+ [cytosol]. manganese transport in via proton symport, periplasmatic, no gene assigned.
- D-Mannitol [extracellular space] <-> D-Mannitol [periplasm]. D-Mannitol diffusion extracellular to periplasm, no gene assigned.
- D-Mannitol [periplasm] + Phosphoenolpyruvate [cytosol] -> D-Mannitol 1-phosphate [cytosol] + Pyruvate [cytosol]. mannitol transport via PEP:Pyr PTS, periplasmatic, no gene assigned.
- 3-(n-Morpholino)Propanesulfonic Acid [extracellular space] <-> 3-(n-Morpholino)Propanesulfonic Acid [periplasm]. 3-(n-Morpholino)Propanesulfonic Acid diffusion extracellular to periplasm, no gene assigned.
- ATP [cytosol] + H2O [cytosol] + 3-(n-Morpholino)Propanesulfonic Acid [periplasm] -> ADP [cytosol] + H+ [cytosol] + 3-(n-Morpholino)Propanesulfonic Acid [cytosol] + phosphate [cytosol]. MOPS transport via ABC system, periplasmatic, no gene assigned.
- Menaquinone 7 [cytosol] -> Menaquinone 7 [periplasm]. Menaquinone 7 secretion, periplasmatic, no gene assigned.
- Menaquinone 7 [extracellular space] <-> Menaquinone 7 [periplasm]. Menaquinone 7 diffusion extracellular to periplasm, no gene assigned.
- Morphine 3-Glucuronide [extracellular space] <-> Morphine 3-Glucuronide [periplasm]. Morphine 3-Glucuronide diffusion extracellular to periplasm, no gene assigned.
- H+ [periplasm] + Morphine 3-Glucuronide [periplasm] -> H+ [cytosol] + Morphine 3-Glucuronide [cytosol]. Glucuronate transport in via proton symport Morphine 3-Glucuronide, periplasmatic, no gene assigned.
- Morphine 6-Glucuronide [extracellular space] <-> Morphine 6-Glucuronide [periplasm]. Morphine 6-Glucuronide diffusion extracellular to periplasm, no gene assigned.
- H+ [periplasm] + Morphine 6-Glucuronide [periplasm] -> H+ [cytosol] + Morphine 6-Glucuronide [cytosol]. Glucuronate transport in via proton symport Morphine 6-Glucuronide, periplasmatic, no gene assigned.
- Morphine [cytosol] -> Morphine [periplasm]. beta-glucuronidase reaction product export Morphine, periplasmatic, no gene assigned.
- Morphine [extracellular space] <-> Morphine [periplasm]. Morphine diffusion extracellular to periplasm, no gene assigned.
- methanesulfonate [extracellular space] <-> methanesulfonate [periplasm]. methanesulfonate diffusion extracellular to periplasm, no gene assigned.
- ATP [cytosol] + H2O [cytosol] + methanesulfonate [periplasm] -> ADP [cytosol] + H+ [cytosol] + methanesulfonate [cytosol] + phosphate [cytosol]. methanesulfonate transport via ABC system (periplasm), periplasmatic, no gene assigned.
- 5-Methyltetrahydrofolate [cytosol] -> 5-Methyltetrahydrofolate [periplasm]. Transport of Thf, Extracellular , periplasmatic, no gene assigned.
- Metronidazole Beta-D-Glucuronide [extracellular space] <-> Metronidazole Beta-D-Glucuronide [periplasm]. Metronidazole Beta-D-Glucuronide diffusion extracellular to periplasm, no gene assigned.
- H+ [periplasm] + Metronidazole Beta-D-Glucuronide [periplasm] -> H+ [cytosol] + Metronidazole Beta-D-Glucuronide [cytosol]. Glucuronate transport in via proton symport Metronidazole Beta-D-Glucuronide, periplasmatic, no gene assigned.
- Metronidazole [cytosol] -> Metronidazole [periplasm]. beta-glucuronidase reaction product export Metronidazole, periplasmatic, no gene assigned.
- Metronidazole [extracellular space] <-> Metronidazole [periplasm]. Metronidazole diffusion extracellular to periplasm, no gene assigned.
- Sodium [extracellular space] <-> Sodium [periplasm]. Sodium diffusion extracellular to periplasm, no gene assigned.
- H+ [cytosol] + Nicotinate [cytosol] <-> H+ [periplasm] + Nicotinate [periplasm]. Nicotinic acid transport by proton symport reversible, periplasmatic, no gene assigned.
- Nicotinate [extracellular space] <-> Nicotinate [periplasm]. Nicotinate diffusion extracellular to periplasm, no gene assigned.
- H+ [periplasm] + Sodium [cytosol] <-> H+ [cytosol] + Sodium [periplasm]. Sodium Proton Antiporter (H:Na Is 1:1), periplasmatic, no gene assigned.
- H+ [cytosol] + Nicotinamide [cytosol] <-> H+ [periplasm] + Nicotinamide [periplasm]. Nicotinamide transport by proton symport reversible, periplasmatic, no gene assigned.
- Nicotinamide [extracellular space] <-> Nicotinamide [periplasm]. Nicotinamide diffusion extracellular to periplasm, no gene assigned.
- Nitrosochloramphenicol [extracellular space] <-> Nitrosochloramphenicol [periplasm]. Nitrosochloramphenicol diffusion extracellular to periplasm, no gene assigned.
- Ammonium [periplasm] <-> Ammonium [cytosol]. Transport of Ammonium ion, periplasmatic, no gene assigned.
- Ammonium [extracellular space] <-> Ammonium [periplasm]. Ammonium diffusion extracellular to periplasm, no gene assigned.
- NMN [extracellular space] <-> NMN [periplasm]. NMN diffusion extracellular to periplasm, no gene assigned.
- NMN [periplasm] -> NMN [cytosol]. NMN permease, periplasmatic, no gene assigned.
- Nitrite [extracellular space] <-> Nitrite [periplasm]. Nitrite diffusion extracellular to periplasm, no gene assigned.
- H+ [periplasm] + Nitrite [periplasm] -> H+ [cytosol] + Nitrite [cytosol]. nitrite transport in via proton symport, irreversible, periplasmatic, no gene assigned.
- Nitrite [cytosol] + Nitrate [periplasm] -> Nitrite [periplasm] + Nitrate [cytosol]. nitrate transport in via nitrite antiport, periplasmatic, no gene assigned.
- Nitrate [extracellular space] <-> Nitrate [periplasm]. Nitrate diffusion extracellular to periplasm, no gene assigned.
- ATP [cytosol] + H2O [cytosol] + Nitrate [periplasm] -> ADP [cytosol] + H+ [cytosol] + Nitrate [cytosol] + phosphate [cytosol]. nitrate transport via ABC system, periplasmatic (EC 3.6.3.26), no gene assigned.
- H+ [periplasm] + Nitrate [periplasm] -> H+ [cytosol] + Nitrate [cytosol]. nitrate transport in via proton symport, periplasmatic, no gene assigned.
- Nisoldipine (M5) Glucuronide [extracellular space] <-> Nisoldipine (M5) Glucuronide [periplasm]. Nisoldipine (M5) Glucuronide diffusion extracellular to periplasm, no gene assigned.
- H+ [periplasm] + Nisoldipine (M5) Glucuronide [periplasm] -> H+ [cytosol] + Nisoldipine (M5) Glucuronide [cytosol]. Glucuronate transport in via proton symport Nisoldipine (M5) Glucuronide, periplasmatic, no gene assigned.
- Nisoldipine (M5) [cytosol] -> Nisoldipine (M5) [periplasm]. beta-glucuronidase reaction product export Nisoldipine (M5), periplasmatic, no gene assigned.
- Nisoldipine (M5) [extracellular space] <-> Nisoldipine (M5) [periplasm]. Nisoldipine (M5) diffusion extracellular to periplasm, no gene assigned.
- Norverapamil Glucuronide [extracellular space] <-> Norverapamil Glucuronide [periplasm]. Norverapamil Glucuronide diffusion extracellular to periplasm, no gene assigned.
- H+ [periplasm] + Norverapamil Glucuronide [periplasm] -> H+ [cytosol] + Norverapamil Glucuronide [cytosol]. Glucuronate transport in via proton symport Norverapamil Glucuronide, periplasmatic, no gene assigned.
- Norverapamil [extracellular space] <-> Norverapamil [periplasm]. Norverapamil diffusion extracellular to periplasm, no gene assigned.
- Nitrazepam, Benzalin, Neozepam [extracellular space] <-> Nitrazepam, Benzalin, Neozepam [periplasm]. Nitrazepam, Benzalin, Neozepam diffusion extracellular to periplasm, no gene assigned.
- N-Hydroxylated Phenacetin Glucuronide [extracellular space] <-> N-Hydroxylated Phenacetin Glucuronide [periplasm]. N-Hydroxylated Phenacetin Glucuronide diffusion extracellular to periplasm, no gene assigned.
- N-Hydroxylated Phenacetin Glucuronide [periplasm] + H+ [periplasm] -> N-Hydroxylated Phenacetin Glucuronide [cytosol] + H+ [cytosol]. Glucuronate transport in via proton symport N-Hydroxylated Phenacetin Glucuronide, periplasmatic, no gene assigned.
- N-Hydroxylated Phenacetin [cytosol] -> N-Hydroxylated Phenacetin [periplasm]. beta-glucuronidase reaction product export N-Hydroxylated Phenacetin, periplasmatic, no gene assigned.
- N-Hydroxylated Phenacetin [extracellular space] <-> N-Hydroxylated Phenacetin [periplasm]. N-Hydroxylated Phenacetin diffusion extracellular to periplasm, no gene assigned.
- O2 [periplasm] -> O2 [cytosol]. O2 transport in via diffusion, periplasmatic, no gene assigned.
- O2 [extracellular space] <-> O2 [periplasm]. O2 diffusion extracellular to periplasm, no gene assigned.
- octadecanoate (n-C18:0) [extracellular space] <-> octadecanoate (n-C18:0) [periplasm]. octadecanoate (n-C18:0) diffusion extracellular to periplasm, no gene assigned.
- H+ [periplasm] + octadecanoate (n-C18:0) [periplasm] -> H+ [cytosol] + octadecanoate (n-C18:0) [cytosol]. Octadecanoate transport via proton symport, periplasmatic, no gene assigned.
- O-Desmethylepigalantamine Glucuronide [extracellular space] <-> O-Desmethylepigalantamine Glucuronide [periplasm]. O-Desmethylepigalantamine Glucuronide diffusion extracellular to periplasm, no gene assigned.
- H+ [periplasm] + O-Desmethylepigalantamine Glucuronide [periplasm] -> H+ [cytosol] + O-Desmethylepigalantamine Glucuronide [cytosol]. Glucuronate transport in via proton symport O-Desmethylepigalantamine Glucuronide, periplasmatic, no gene assigned.
- O-Desmethylepigalantamine [cytosol] -> O-Desmethylepigalantamine [periplasm]. beta-glucuronidase reaction product export O-Desmethylepigalantamine, periplasmatic, no gene assigned.
- O-Desmethylepigalantamine [extracellular space] <-> O-Desmethylepigalantamine [periplasm]. O-Desmethylepigalantamine diffusion extracellular to periplasm, no gene assigned.
- O-Desmethylgalantamine Glucuronide [extracellular space] <-> O-Desmethylgalantamine Glucuronide [periplasm]. O-Desmethylgalantamine Glucuronide diffusion extracellular to periplasm, no gene assigned.
- H+ [periplasm] + O-Desmethylgalantamine Glucuronide [periplasm] -> H+ [cytosol] + O-Desmethylgalantamine Glucuronide [cytosol]. Glucuronate transport in via proton symport O-Desmethylgalantamine Glucuronide, periplasmatic, no gene assigned.
- O-Desmethylgalantamine [cytosol] -> O-Desmethylgalantamine [periplasm]. beta-glucuronidase reaction product export O-Desmethylgalantamine, periplasmatic, no gene assigned.
- O-Desmethylgalantamine [extracellular space] <-> O-Desmethylgalantamine [periplasm]. O-Desmethylgalantamine diffusion extracellular to periplasm, no gene assigned.
- Etravarine Monohydroxylated Glucuronide (M7) [extracellular space] <-> Etravarine Monohydroxylated Glucuronide (M7) [periplasm]. Etravarine Monohydroxylated Glucuronide (M7) diffusion extracellular to periplasm, no gene assigned.
- H+ [periplasm] + Etravarine Monohydroxylated Glucuronide (M7) [periplasm] -> H+ [cytosol] + Etravarine Monohydroxylated Glucuronide (M7) [cytosol]. Glucuronate transport in via proton symport Etravarine Monohydroxylated Glucuronide (M7), periplasmatic, no gene assigned.
- Etravarine Monohydroxylated (M1, M2, M3) [cytosol] -> Etravarine Monohydroxylated (M1, M2, M3) [periplasm]. beta-glucuronidase reaction product export Etravarine Monohydroxylated (M1  M2  M3), periplasmatic, no gene assigned.
- Etravarine Monohydroxylated (M1, M2, M3) [extracellular space] <-> Etravarine Monohydroxylated (M1, M2, M3) [periplasm]. Etravarine Monohydroxylated (M1, M2, M3) diffusion extracellular to periplasm, no gene assigned.
- Phenobarbital O-Glucuronide [extracellular space] <-> Phenobarbital O-Glucuronide [periplasm]. Phenobarbital O-Glucuronide diffusion extracellular to periplasm, no gene assigned.
- H+ [periplasm] + Phenobarbital O-Glucuronide [periplasm] -> H+ [cytosol] + Phenobarbital O-Glucuronide [cytosol]. Glucuronate transport in via proton symport Phenobarbital O-Glucuronide, periplasmatic, no gene assigned.
- P-Hydroxyphenobarbital [cytosol] -> P-Hydroxyphenobarbital [periplasm]. beta-glucuronidase reaction product export P-Hydroxyphenobarbital, periplasmatic, no gene assigned.
- P-Hydroxyphenobarbital [extracellular space] <-> P-Hydroxyphenobarbital [periplasm]. P-Hydroxyphenobarbital diffusion extracellular to periplasm, no gene assigned.
- oxalate(2-) [cytosol] -> oxalate(2-) [periplasm]. Oxalate secretion by diffusion, periplasmatic, no gene assigned.
- oxalate(2-) [extracellular space] <-> oxalate(2-) [periplasm]. oxalate(2-) diffusion extracellular to periplasm, no gene assigned.
- phenylacetate [extracellular space] <-> phenylacetate [periplasm]. phenylacetate diffusion extracellular to periplasm, no gene assigned.
- H+ [periplasm] + phenylacetate [periplasm] <-> H+ [cytosol] + phenylacetate [cytosol]. phenylacetate transport in via proton symporter, periplasmatic, no gene assigned.
- Lead [extracellular space] <-> Lead [periplasm]. Lead diffusion extracellular to periplasm, no gene assigned.
- ATP [cytosol] + H2O [cytosol] + Lead [cytosol] -> ADP [cytosol] + H+ [cytosol] + Lead [periplasm] + phosphate [cytosol]. Lead (Pb+2) ABC transporter, periplasmatic, no gene assigned.
- p-Cresol [extracellular space] <-> p-Cresol [periplasm]. p-Cresol diffusion extracellular to periplasm, no gene assigned.
- H+ [periplasm] + p-Cresol [periplasm] <-> H+ [cytosol] + p-Cresol [cytosol]. p-cresol transport via proton symport, periplasmatic, no gene assigned.
- Protoheme [extracellular space] <-> Protoheme [periplasm]. Protoheme diffusion extracellular to periplasm, no gene assigned.
- ATP [cytosol] + H2O [cytosol] + Protoheme [periplasm] -> ADP [cytosol] + H+ [cytosol] + Protoheme [cytosol] + phosphate [cytosol]. Heme transport via ABC system, periplasmatic, no gene assigned.
- L-phenylalanine [extracellular space] <-> L-phenylalanine [periplasm]. L-phenylalanine diffusion extracellular to periplasm, no gene assigned.
- H+ [periplasm] + L-phenylalanine [periplasm] -> H+ [cytosol] + L-phenylalanine [cytosol]. L-phenylalanine transport via proton symport, periplasmatic, no gene assigned.
- L-phenylalanine [periplasm] <-> L-phenylalanine [cytosol]. Transport of L-Phenylalanine  via Diffusion, periplasmatic, no gene assigned.
- 3-(3-Hydroxyphenyl)Propionate Glucuronide [extracellular space] <-> 3-(3-Hydroxyphenyl)Propionate Glucuronide [periplasm]. 3-(3-Hydroxyphenyl)Propionate Glucuronide diffusion extracellular to periplasm, no gene assigned.
- H+ [periplasm] + 3-(3-Hydroxyphenyl)Propionate Glucuronide [periplasm] -> H+ [cytosol] + 3-(3-Hydroxyphenyl)Propionate Glucuronide [cytosol]. Glucuronate transport in via proton symport 3-(3-Hydroxyphenyl)Propionate Glucuronide, periplasmatic, no gene assigned.
- p-hydroxyphenylpropionic acid [cytosol] -> p-hydroxyphenylpropionic acid [periplasm]. beta-glucuronidase reaction product export 3-(3-hydroxyphenyl)propionate, periplasmatic, no gene assigned.
- p-hydroxyphenylpropionic acid [extracellular space] <-> p-hydroxyphenylpropionic acid [periplasm]. p-hydroxyphenylpropionic acid diffusion extracellular to periplasm, no gene assigned.
- Phenacetin Glucuronide [extracellular space] <-> Phenacetin Glucuronide [periplasm]. Phenacetin Glucuronide diffusion extracellular to periplasm, no gene assigned.
- H+ [periplasm] + Phenacetin Glucuronide [periplasm] -> H+ [cytosol] + Phenacetin Glucuronide [cytosol]. Glucuronate transport in via proton symport Phenacetin Glucuronide, periplasmatic, no gene assigned.
- Pimelate [extracellular space] <-> Pimelate [periplasm]. Pimelate diffusion extracellular to periplasm, no gene assigned.
- Pimelate [periplasm] <-> Pimelate [cytosol]. pimelate transport via diffusion, reversible, periplasmatic, no gene assigned.
- ATP [cytosol] + H2O [cytosol] + phosphate [periplasm] -> ADP [cytosol] + H+ [cytosol] + 2 phosphate [cytosol]. phosphate transport via ABC system, periplasmatic, no gene assigned.
- H+ [periplasm] + phosphate [periplasm] -> H+ [cytosol] + phosphate [cytosol]. PIt6b irreversible, periplasmatic, no gene assigned.
- 3 Sodium [periplasm] + phosphate [periplasm] -> 3 Sodium [cytosol] + phosphate [cytosol]. PIt7ir, periplasmatic, no gene assigned.
- phosphate [extracellular space] <-> phosphate [periplasm]. hydrogenphosphate diffusion extracellular to periplasm, no gene assigned.
- (R)-Pantothenate [extracellular space] <-> (R)-Pantothenate [periplasm]. (R)-Pantothenate diffusion extracellular to periplasm, no gene assigned.
- Sodium [periplasm] + (R)-Pantothenate [periplasm] -> Sodium [cytosol] + (R)-Pantothenate [cytosol]. Pantothenate sodium symporter, periplasmatic, no gene assigned.
- H+ [cytosol] + Propionate [cytosol] <-> H+ [periplasm] + Propionate [periplasm]. Propionate transport via proton symport reversible, periplasmatic, no gene assigned.
- Propionate [extracellular space] <-> Propionate [periplasm]. propionate diffusion extracellular to periplasm, no gene assigned.
- Diphosphate [cytosol] -> Diphosphate [periplasm]. Diphosphate exporter, periplasmatic, no gene assigned.
- Diphosphate [extracellular space] <-> Diphosphate [periplasm]. Diphosphate diffusion extracellular to periplasm, no gene assigned.
- Phenylpropanoate [extracellular space] <-> Phenylpropanoate [periplasm]. Phenylpropanoate diffusion extracellular to periplasm, no gene assigned.
- H+ [periplasm] + Phenylpropanoate [periplasm] <-> H+ [cytosol] + Phenylpropanoate [cytosol]. 3-phenylpropionate transport via proton symport, reversible, periplasmatic, no gene assigned.
- Probenecid Acyl Beta-D-Glucuronide [extracellular space] <-> Probenecid Acyl Beta-D-Glucuronide [periplasm]. Probenecid Acyl Beta-D-Glucuronide diffusion extracellular to periplasm, no gene assigned.
- H+ [periplasm] + Probenecid Acyl Beta-D-Glucuronide [periplasm] -> H+ [cytosol] + Probenecid Acyl Beta-D-Glucuronide [cytosol]. Glucuronate transport in via proton symport Probenecid Acyl Beta-D-Glucuronide, periplasmatic, no gene assigned.
- Probenecid [cytosol] -> Probenecid [periplasm]. beta-glucuronidase reaction product export Probenecid, periplasmatic, no gene assigned.
- Probenecid [extracellular space] <-> Probenecid [periplasm]. Probenecid diffusion extracellular to periplasm, no gene assigned.
- Prontosil Glucuronide [extracellular space] <-> Prontosil Glucuronide [periplasm]. Prontosil Glucuronide diffusion extracellular to periplasm, no gene assigned.
- H+ [periplasm] + Prontosil Glucuronide [periplasm] -> H+ [cytosol] + Prontosil Glucuronide [cytosol]. Glucuronate transport in via proton symport Prontosil Glucuronide, periplasmatic, no gene assigned.
- Prontosil [cytosol] -> Prontosil [periplasm]. beta-glucuronidase reaction product export Prontosil, periplasmatic, no gene assigned.
- Prontosil [extracellular space] <-> Prontosil [periplasm]. Prontosil diffusion extracellular to periplasm, no gene assigned.
- Propranolol Glucuronide [extracellular space] <-> Propranolol Glucuronide [periplasm]. Propranolol Glucuronide diffusion extracellular to periplasm, no gene assigned.
- H+ [periplasm] + Propranolol Glucuronide [periplasm] -> H+ [cytosol] + Propranolol Glucuronide [cytosol]. Glucuronate transport in via proton symport Propranolol Glucuronide, periplasmatic, no gene assigned.
- Propranolol [cytosol] -> Propranolol [periplasm]. beta-glucuronidase reaction product export Propranolol, periplasmatic, no gene assigned.
- Propranolol [extracellular space] <-> Propranolol [periplasm]. Propranolol diffusion extracellular to periplasm, no gene assigned.
- L-proline [extracellular space] <-> L-proline [periplasm]. L-proline diffusion extracellular to periplasm, no gene assigned.
- L-proline [periplasm] <-> L-proline [cytosol]. Transport of Proline via Pat4, periplasmatic, no gene assigned.
- ATP [cytosol] + H2O [cytosol] + L-proline [periplasm] -> ADP [cytosol] + H+ [cytosol] + phosphate [cytosol] + L-proline [cytosol]. L-proline transport via ABC system, periplasmatic, no gene assigned.
- H+ [periplasm] + L-proline [periplasm] -> H+ [cytosol] + L-proline [cytosol]. L proline transport in via proton symport, periplasmatic, no gene assigned.
- Sodium [periplasm] + L-proline [periplasm] -> Sodium [cytosol] + L-proline [cytosol]. Na+/Proline-L Symporter, periplasmatic, no gene assigned.
- Paroxetine Mii Glucuronide [extracellular space] <-> Paroxetine Mii Glucuronide [periplasm]. Paroxetine Mii Glucuronide diffusion extracellular to periplasm, no gene assigned.
- H+ [periplasm] + Paroxetine Mii Glucuronide [periplasm] -> H+ [cytosol] + Paroxetine Mii Glucuronide [cytosol]. Glucuronate transport in via proton symport Paroxetine Mii Glucuronide, periplasmatic, no gene assigned.
- Paroxetine Mii [cytosol] -> Paroxetine Mii [periplasm]. beta-glucuronidase reaction product export Paroxetine Mii, periplasmatic, no gene assigned.
- Paroxetine Mii [extracellular space] <-> Paroxetine Mii [periplasm]. Paroxetine Mii diffusion extracellular to periplasm, no gene assigned.
- Paroxetine Mi Glucuronide [extracellular space] <-> Paroxetine Mi Glucuronide [periplasm]. Paroxetine Mi Glucuronide diffusion extracellular to periplasm, no gene assigned.
- H+ [periplasm] + Paroxetine Mi Glucuronide [periplasm] -> H+ [cytosol] + Paroxetine Mi Glucuronide [cytosol]. Glucuronate transport in via proton symport Paroxetine Mi Glucuronide, periplasmatic, no gene assigned.
- Paroxetine Mi [cytosol] -> Paroxetine Mi [periplasm]. beta-glucuronidase reaction product export Paroxetine Mi, periplasmatic, no gene assigned.
- Paroxetine Mi [extracellular space] <-> Paroxetine Mi [periplasm]. Paroxetine Mi diffusion extracellular to periplasm, no gene assigned.
- pitavastatin-glucuronide [extracellular space] <-> pitavastatin-glucuronide [periplasm]. pitavastatin-glucuronide diffusion extracellular to periplasm, no gene assigned.
- H+ [periplasm] + pitavastatin-glucuronide [periplasm] -> H+ [cytosol] + pitavastatin-glucuronide [cytosol]. Glucuronate transport in via proton symport pitavastatin-glucuronide, periplasmatic, no gene assigned.
- pitavastatin [cytosol] -> pitavastatin [periplasm]. beta-glucuronidase reaction product export pitavastatin, periplasmatic, no gene assigned.
- pitavastatin [extracellular space] <-> pitavastatin [periplasm]. pitavastatin diffusion extracellular to periplasm, no gene assigned.
- pravastatin glucuronide [extracellular space] <-> pravastatin glucuronide [periplasm]. pravastatin glucuronide diffusion extracellular to periplasm, no gene assigned.
- H+ [periplasm] + pravastatin glucuronide [periplasm] -> H+ [cytosol] + pravastatin glucuronide [cytosol]. Glucuronate transport in via proton symport pravastatin glucuronide, periplasmatic, no gene assigned.
- pravastatin [cytosol] -> pravastatin [periplasm]. beta-glucuronidase reaction product export pravastatin, periplasmatic, no gene assigned.
- pravastatin [extracellular space] <-> pravastatin [periplasm]. pravastatin diffusion extracellular to periplasm, no gene assigned.
- Pyridoxamine [extracellular space] <-> Pyridoxamine [periplasm]. Pyridoxamine diffusion extracellular to periplasm, no gene assigned.
- ATP [cytosol] + H2O [cytosol] + Pyridoxamine [periplasm] -> ADP [cytosol] + H+ [cytosol] + phosphate [cytosol] + Pyridoxamine [cytosol]. Pyridoxamine transport via ECF transporter, periplasmatic, no gene assigned.
- Pyridoxine [extracellular space] <-> Pyridoxine [periplasm]. Pyridoxine diffusion extracellular to periplasm, no gene assigned.
- ATP [cytosol] + H2O [cytosol] + Pyridoxine [periplasm] -> ADP [cytosol] + H+ [cytosol] + phosphate [cytosol] + Pyridoxine [cytosol]. Pyridoxine transport via ECF transporter, periplasmatic, no gene assigned.
- Pyridoxal [extracellular space] <-> Pyridoxal [periplasm]. Pyridoxal diffusion extracellular to periplasm, no gene assigned.
- ATP [cytosol] + H2O [cytosol] + Pyridoxal [periplasm] -> ADP [cytosol] + H+ [cytosol] + phosphate [cytosol] + Pyridoxal [cytosol]. Pyridoxal transport via ECF transporter, periplasmatic, no gene assigned.
- Lactam N-Glucuronide Of R406 [extracellular space] <-> Lactam N-Glucuronide Of R406 [periplasm]. Lactam N-Glucuronide Of R406 diffusion extracellular to periplasm, no gene assigned.
- H+ [periplasm] + Lactam N-Glucuronide Of R406 [periplasm] -> H+ [cytosol] + Lactam N-Glucuronide Of R406 [cytosol]. Glucuronate transport in via proton symport Lactam N-Glucuronide Of R406, periplasmatic, no gene assigned.
- R406 [cytosol] -> R406 [periplasm]. beta-glucuronidase reaction product export R406, periplasmatic, no gene assigned.
- R406 [extracellular space] <-> R406 [periplasm]. R406 diffusion extracellular to periplasm, no gene assigned.
- Glucuronide R529 [extracellular space] <-> Glucuronide R529 [periplasm]. Glucuronide R529 diffusion extracellular to periplasm, no gene assigned.
- H+ [periplasm] + Glucuronide R529 [periplasm] -> H+ [cytosol] + Glucuronide R529 [cytosol]. Glucuronate transport in via proton symport Glucuronide R529, periplasmatic, no gene assigned.
- R529 [cytosol] -> R529 [periplasm]. beta-glucuronidase reaction product export R529, periplasmatic, no gene assigned.
- R529 [extracellular space] <-> R529 [periplasm]. R529 diffusion extracellular to periplasm, no gene assigned.
- R788 (Fostamatinib) [extracellular space] <-> R788 (Fostamatinib) [periplasm]. R788 (Fostamatinib) diffusion extracellular to periplasm, no gene assigned.
- regorafenib-N-ß-glucuronide [extracellular space] <-> regorafenib-N-ß-glucuronide [periplasm]. regorafenib-N-?î?Ö-glucuronide diffusion extracellular to periplasm, no gene assigned.
- H+ [periplasm] + regorafenib-N-ß-glucuronide [periplasm] -> H+ [cytosol] + regorafenib-N-ß-glucuronide [cytosol]. Glucuronate transport in via proton symport regorafenib-glucuronide, periplasmatic, no gene assigned.
- Regorafenib [cytosol] -> Regorafenib [periplasm]. beta-glucuronidase reaction product export regorafenib, periplasmatic, no gene assigned.
- Regorafenib [extracellular space] <-> Regorafenib [periplasm]. Regorafenib diffusion extracellular to periplasm, no gene assigned.
- Repaglinide Acyl-Beta-D-Glucuronide [extracellular space] <-> Repaglinide Acyl-Beta-D-Glucuronide [periplasm]. Repaglinide Acyl-Beta-D-Glucuronide diffusion extracellular to periplasm, no gene assigned.
- H+ [periplasm] + Repaglinide Acyl-Beta-D-Glucuronide [periplasm] -> H+ [cytosol] + Repaglinide Acyl-Beta-D-Glucuronide [cytosol]. Glucuronate transport in via proton symport Repaglinide Acyl-Beta-D-Glucuronide, periplasmatic, no gene assigned.
- Repaglinide [cytosol] -> Repaglinide [periplasm]. beta-glucuronidase reaction product export Repaglinide, periplasmatic, no gene assigned.
- Repaglinide [extracellular space] <-> Repaglinide [periplasm]. Repaglinide diffusion extracellular to periplasm, no gene assigned.
- Riboflavin [extracellular space] <-> Riboflavin [periplasm]. Riboflavin diffusion extracellular to periplasm, no gene assigned.
- H+ [periplasm] + Riboflavin [periplasm] <-> H+ [cytosol] + Riboflavin [cytosol]. riboflavin transport in via proton symport reversible, periplasmatic, no gene assigned.
- D-ribose [extracellular space] <-> D-ribose [periplasm]. D-ribose diffusion extracellular to periplasm, no gene assigned.
- ATP [cytosol] + H2O [cytosol] + D-ribose [periplasm] -> ADP [cytosol] + H+ [cytosol] + phosphate [cytosol] + D-ribose [cytosol]. D-ribose transport via ABC system, periplasmatic (EC 3.6.3.17), no gene assigned.
- ATP [cytosol] + H2O [cytosol] + D-ribose [cytosol] -> ADP [cytosol] + H+ [cytosol] + phosphate [cytosol] + D-ribose [periplasm]. D-ribose transport out via ABC system, periplasmatic, no gene assigned.
- L-Rhamnose [extracellular space] <-> L-Rhamnose [periplasm]. L-Rhamnose diffusion extracellular to periplasm, no gene assigned.
- H+ [periplasm] + L-Rhamnose [periplasm] <-> H+ [cytosol] + L-Rhamnose [cytosol]. L-rhamnose transport via proton symport, periplasmatic, no gene assigned.
- SKF 104557 Carbamyl Glucuronide [extracellular space] <-> SKF 104557 Carbamyl Glucuronide [periplasm]. SKF 104557 Carbamyl Glucuronide diffusion extracellular to periplasm, no gene assigned.
- H+ [periplasm] + SKF 104557 Carbamyl Glucuronide [periplasm] -> H+ [cytosol] + SKF 104557 Carbamyl Glucuronide [cytosol]. Glucuronate transport in via proton symport SKF 104557 Carbamyl Glucuronide, periplasmatic, no gene assigned.
- SKF 104557 (N-Despropyl Ropinirole) [cytosol] -> SKF 104557 (N-Despropyl Ropinirole) [periplasm]. beta-glucuronidase reaction product export SKF 104557  (N-Despropyl Ropinirole), periplasmatic, no gene assigned.
- SKF 104557 (N-Despropyl Ropinirole) [extracellular space] <-> SKF 104557 (N-Despropyl Ropinirole) [periplasm]. SKF 104557  (N-Despropyl Ropinirole) diffusion extracellular to periplasm, no gene assigned.
- SKF 96990 Glucuronide [extracellular space] <-> SKF 96990 Glucuronide [periplasm]. SKF 96990 Glucuronide diffusion extracellular to periplasm, no gene assigned.
- H+ [periplasm] + SKF 96990 Glucuronide [periplasm] -> H+ [cytosol] + SKF 96990 Glucuronide [cytosol]. Glucuronate transport in via proton symport SKF 96990 Glucuronide, periplasmatic, no gene assigned.
- SKF 96990 [cytosol] -> SKF 96990 [periplasm]. beta-glucuronidase reaction product export SKF 96990, periplasmatic, no gene assigned.
- SKF 96990 [extracellular space] <-> SKF 96990 [periplasm]. SKF 96990 diffusion extracellular to periplasm, no gene assigned.
- SKF 89124 Glucuronide [extracellular space] <-> SKF 89124 Glucuronide [periplasm]. SKF 89124 Glucuronide diffusion extracellular to periplasm, no gene assigned.
- H+ [periplasm] + SKF 89124 Glucuronide [periplasm] -> H+ [cytosol] + SKF 89124 Glucuronide [cytosol]. Glucuronate transport in via proton symport SKF 89124 Glucuronide, periplasmatic, no gene assigned.
- Hydroxy Ropinirole [cytosol] -> Hydroxy Ropinirole [periplasm]. beta-glucuronidase reaction product export Hydroxy Ropinirole, periplasmatic, no gene assigned.
- Hydroxy Ropinirole [extracellular space] <-> Hydroxy Ropinirole [periplasm]. Hydroxy Ropinirole diffusion extracellular to periplasm, no gene assigned.
- rosuvastatin-glucuronide [extracellular space] <-> rosuvastatin-glucuronide [periplasm]. rosuvastatin-glucuronide diffusion extracellular to periplasm, no gene assigned.
- H+ [periplasm] + rosuvastatin-glucuronide [periplasm] -> H+ [cytosol] + rosuvastatin-glucuronide [cytosol]. Glucuronate transport in via proton symport rosuvastatin-glucuronide, periplasmatic, no gene assigned.
- rosuvastatin [cytosol] -> rosuvastatin [periplasm]. beta-glucuronidase reaction product export rosuvastatin, periplasmatic, no gene assigned.
- rosuvastatin [extracellular space] <-> rosuvastatin [periplasm]. rosuvastatin diffusion extracellular to periplasm, no gene assigned.
- R-6-Hydroxywarfarin Glucuronate [extracellular space] <-> R-6-Hydroxywarfarin Glucuronate [periplasm]. R-6-Hydroxywarfarin Glucuronate diffusion extracellular to periplasm, no gene assigned.
- R-6-Hydroxywarfarin Glucuronate [periplasm] + H+ [periplasm] -> R-6-Hydroxywarfarin Glucuronate [cytosol] + H+ [cytosol]. Glucuronate transport in via proton symport R-6-Hydroxywarfarin Glucuronate, periplasmatic, no gene assigned.
- R-6-Hydroxywarfarin [cytosol] -> R-6-Hydroxywarfarin [periplasm]. beta-glucuronidase reaction product export R-6-Hydroxywarfarin, periplasmatic, no gene assigned.
- R-6-Hydroxywarfarin [extracellular space] <-> R-6-Hydroxywarfarin [periplasm]. R-6-Hydroxywarfarin diffusion extracellular to periplasm, no gene assigned.
- R-7-Hydroxy Warfarin Glucuronate [extracellular space] <-> R-7-Hydroxy Warfarin Glucuronate [periplasm]. R-7-Hydroxy Warfarin Glucuronate diffusion extracellular to periplasm, no gene assigned.
- R-7-Hydroxy Warfarin Glucuronate [periplasm] + H+ [periplasm] -> R-7-Hydroxy Warfarin Glucuronate [cytosol] + H+ [cytosol]. Glucuronate transport in via proton symport R-7-Hydroxy Warfarin Glucuronate, periplasmatic, no gene assigned.
- R-7-Hydroxywarfarin [cytosol] -> R-7-Hydroxywarfarin [periplasm]. beta-glucuronidase reaction product export R-7-Hydroxywarfarin, periplasmatic, no gene assigned.
- R-7-Hydroxywarfarin [extracellular space] <-> R-7-Hydroxywarfarin [periplasm]. R-7-Hydroxywarfarin diffusion extracellular to periplasm, no gene assigned.
- R-8-Hydroxywarfarin Glucuronate [extracellular space] <-> R-8-Hydroxywarfarin Glucuronate [periplasm]. R-8-Hydroxywarfarin Glucuronate diffusion extracellular to periplasm, no gene assigned.
- R-8-Hydroxywarfarin Glucuronate [periplasm] + H+ [periplasm] -> R-8-Hydroxywarfarin Glucuronate [cytosol] + H+ [cytosol]. Glucuronate transport in via proton symport R-8-Hydroxywarfarin Glucuronate, periplasmatic, no gene assigned.
- R-8-Hydroxywarfarin [cytosol] -> R-8-Hydroxywarfarin [periplasm]. beta-glucuronidase reaction product export R-8-Hydroxywarfarin, periplasmatic, no gene assigned.
- R-8-Hydroxywarfarin [extracellular space] <-> R-8-Hydroxywarfarin [periplasm]. R-8-Hydroxywarfarin diffusion extracellular to periplasm, no gene assigned.
- Salicin [extracellular space] <-> Salicin [periplasm]. Salicin diffusion extracellular to periplasm, no gene assigned.
- Phosphoenolpyruvate [cytosol] + Salicin [periplasm] -> Pyruvate [cytosol] + Salicin 6-phosphate [cytosol]. salicin transport via PEP:Pyr PTS, periplasmatic, no gene assigned.
- D-glucitol [extracellular space] <-> D-glucitol [periplasm]. D-glucitol diffusion extracellular to periplasm, no gene assigned.
- Phosphoenolpyruvate [cytosol] + D-glucitol [periplasm] -> Pyruvate [cytosol] + D-Sorbitol 6-phosphate [cytosol]. D sorbitol transport via PEPPyr PTS, periplasmatic, no gene assigned.
- Sb-611855 (Intermediate Of M3) [cytosol] -> Sb-611855 (Intermediate Of M3) [periplasm]. beta-glucuronidase reaction product export Sb-611855 (Intermediate Of M3), periplasmatic, no gene assigned.
- Sb-611855 (Intermediate Of M3) [extracellular space] <-> Sb-611855 (Intermediate Of M3) [periplasm]. Sb-611855 (Intermediate Of M3) diffusion extracellular to periplasm, no gene assigned.
- Sb_Y (Intermediate Of M4) [cytosol] -> Sb_Y (Intermediate Of M4) [periplasm]. beta-glucuronidase reaction product export Sb_Y (Intermediate Of M4), periplasmatic, no gene assigned.
- Sb_Y (Intermediate Of M4) [extracellular space] <-> Sb_Y (Intermediate Of M4) [periplasm]. Sb_Y (Intermediate Of M4) diffusion extracellular to periplasm, no gene assigned.
- SCH 488128 [extracellular space] <-> SCH 488128 [periplasm]. SCH 488128 diffusion extracellular to periplasm, no gene assigned.
- H+ [periplasm] + SCH 488128 [periplasm] -> H+ [cytosol] + SCH 488128 [cytosol]. Glucuronate transport in via proton symport SCH 488128, periplasmatic, no gene assigned.